# Glyoxylate and dicarboxylate metabolism - Bifidobacterium animalis subsp. lactis Bi-07
KEGG pathway bls00630
Organism: Bifidobacterium animalis subsp. lactis Bi-07 (Prokaryotes > Bacteria > Actinomycetota > Bifidobacterium)
The steps and any description are KEGG's general ones. This genome's genes are matched to them by orthology.
Class: Metabolism > Carbohydrate metabolism

[Reactions]
Propanoyl-CoA => (S)-Methylmalonyl-CoA. ATP + Propanoyl-CoA + HCO3- <=> ADP + Orthophosphate + (S)-Methylmalonyl-CoA (R01859, EC 6.4.1.3). Catalysed by propionyl-CoA carboxylase beta subunit: W91_0326; acetyl-CoA/propionyl-CoA/long-chain acyl-CoA carboxylase, biotin carboxylase, biotin carboxyl carrier protein: W91_0140, W91_0325.
2-Phosphoglycolate => Glycolate. 2-Phosphoglycolate + H2O <=> Glycolate + Orthophosphate (R01334, EC 3.1.3.18). Catalysed by phosphoglycolate phosphatase: W91_0826.
Glycine => Ammonia. Glycine + Tetrahydrofolate + NAD+ <=> 5,10-Methylenetetrahydrofolate + Ammonia + CO2 + NADH + H+ (R01221, EC 1.4.1.27). Catalysed by dihydrolipoyl dehydrogenase: W91_0727; glycine cleavage system H protein: W91_1403.
Acetyl-CoA + Oxaloacetate <=> Citrate. Citrate + CoA <=> Acetyl-CoA + H2O + Oxaloacetate (R00351, EC 2.3.3.1). Catalysed by citrate synthase: W91_0558.
Citrate <=> cis-Aconitate. Citrate <=> cis-Aconitate + H2O (R01325, EC 4.2.1.3). Catalysed by aconitate hydratase: W91_1160.
cis-Aconitate <=> Isocitrate. Isocitrate <=> cis-Aconitate + H2O (R01900, EC 4.2.1.3). Catalysed by aconitate hydratase: W91_1160.
Oxalyl-CoA => Formyl-CoA. Oxalyl-CoA <=> Formyl-CoA + CO2 (R01908, EC 4.1.1.8). Catalysed by oxalyl-CoA decarboxylase: W91_1481.
L-Glutamate => L-Glutamine. ATP + L-Glutamate + Ammonia <=> ADP + Orthophosphate + L-Glutamine (R00253, EC 6.3.1.2). Catalysed by glutamine synthetase: W91_0725, W91_1249.
